# Cardiolipin Biosynthesis CL(14:0/18:1(9Z)/18:4(6Z,9Z,12Z,15Z)/14:0) (SMP0275332)

Organism: Mus musculus
Category: Metabolite Pathway / Metabolic

## Summary
Cardiolipin (CL) is an important component of the inner mitochondrial membrane where it constitutes about 20% of the total lipid composition. It is essential for the optimal function of numerous enzymes that are involved in mitochondrial energy metabolism (Wikipedia). Cardiolipin biosynthesis occurs mainly in the mitochondria, but there also exists an alternative synthesis route for CDP-diacylglycerol that takes place in the endoplasmic reticulum. This second route may supplement this pathway. All membrane-localized enzymes are coloured dark green in the image. First, dihydroxyacetone phosphate (or glycerone phosphate) from glycolysis is used by the cytosolic enzyme glycerol-3-phosphate dehydrogenase [NAD(+)] to synthesize sn-glycerol 3-phosphate. Second, the mitochondrial outer membrane enzyme glycerol-3-phosphate acyltransferase esterifies an acyl-group to the sn-1 position of sn-glycerol 3-phosphate to form 1-acyl-sn-glycerol 3-phosphate (lysophosphatidic acid or LPA). Third, the enzyme 1-acyl-sn-glycerol-3-phosphate acyltransferase converts LPA into phosphatidic acid (PA or 1,2-diacyl-sn-glycerol 3-phosphate) by esterifying an acyl-group to the sn-2 position of the glycerol backbone. PA is then transferred to the inner mitochondrial membrane to continue cardiolipin synthesis. Fourth, magnesium-dependent phosphatidate cytidylyltransferase catalyzes the conversion of PA into CDP-diacylglycerol. Fifth, CDP-diacylglycerol--glycerol-3-phosphate 3-phosphatidyltransferase synthesizes phosphatidylglycerophosphate (PGP). Sixth, phosphatidylglycerophosphatase and protein-tyrosine phosphatase dephosphorylates PGP to form phosphatidylglycerol (PG). Last, cardiolipin synthase catalyzes the synthesis of cardiolipin by transferring a phosphatidyl group from a second CDP-diacylglycerol to PG. It requires a divalent metal cation cofactor.

## References
PMID 3027100, PMID 3755721, PMID 3015943, PMID 1721057, PMID 16682971, PMID 16141072